Biosynthesis of nucleotide sugars - Corynebacterium suranareeae
KEGG pathway csur01250
Organism: Corynebacterium suranareeae (Prokaryotes > Bacteria > Actinomycetota > Corynebacterium)
Projected from a reference pathway through KEGG orthologs, so not all of it need apply to this organism.
Class: Pathway map

UDP-MurNAc biosynthesis, Fru-6P => UDP-MurNAc (module M00995, complete in this genome):
Step 1: D-Fructose 6-phosphate => D-Glucosamine 6-phosphate. L-Glutamine + D-Fructose 6-phosphate <=> L-Glutamate + D-Glucosamine 6-phosphate (R00768, EC 2.6.1.16). Catalysed by glutamine---fructose-6-phosphate transaminase (isomerizing): glmS (N24_2334).
Step 2: D-Glucosamine 6-phosphate => alpha-D-Glucosamine 1-phosphate. alpha-D-Glucosamine 1-phosphate <=> D-Glucosamine 6-phosphate (R02060, EC 5.4.2.10). Catalysed by phosphoglucosamine mutase: glmM (N24_0722).
Step 3: alpha-D-Glucosamine 1-phosphate => N-Acetyl-alpha-D-glucosamine 1-phosphate. Acetyl-CoA + alpha-D-Glucosamine 1-phosphate <=> CoA + N-Acetyl-alpha-D-glucosamine 1-phosphate (R05332, EC 2.3.1.157). Catalysed by bifunctional UDP-N-acetylglucosamine pyrophosphorylase / glucosamine-1-phosphate N-acetyltransferase: glmU (N24_1064).
Step 4: N-Acetyl-alpha-D-glucosamine 1-phosphate => UDP-N-acetyl-alpha-D-glucosamine. UTP + N-Acetyl-alpha-D-glucosamine 1-phosphate <=> Diphosphate + UDP-N-acetyl-alpha-D-glucosamine (R00416, EC 2.7.7.23). Catalysed by bifunctional UDP-N-acetylglucosamine pyrophosphorylase / glucosamine-1-phosphate N-acetyltransferase: glmU.
Step 5: UDP-N-acetyl-alpha-D-glucosamine => UDP-N-acetyl-3-(1-carboxyvinyl)-D-glucosamine. Phosphoenolpyruvate + UDP-N-acetyl-alpha-D-glucosamine <=> UDP-N-acetyl-3-(1-carboxyvinyl)-D-glucosamine + Orthophosphate (R00660, EC 2.5.1.7). Catalysed by UDP-N-acetylglucosamine 1-carboxyvinyltransferase: N24_2636.
Step 6: UDP-N-acetyl-3-(1-carboxyvinyl)-D-glucosamine => UDP-N-acetylmuramate. UDP-N-acetylmuramate + NAD+ <=> UDP-N-acetyl-3-(1-carboxyvinyl)-D-glucosamine + NADH + H+ (R03191, EC 1.3.1.98). Catalysed by UDP-N-acetylmuramate dehydrogenase: murB (N24_0536). Alternatively: UDP-N-acetylmuramate + NADP+ <=> UDP-N-acetyl-3-(1-carboxyvinyl)-D-glucosamine + NADPH + H+ (R03192, EC 1.3.1.98). Catalysed by UDP-N-acetylmuramate dehydrogenase: murB.

UDP-Glc biosynthesis, Glc => UDP-Glc (module M00549, complete in this genome):
Step 1: alpha-D-Glucose => alpha-D-Glucose 6-phosphate. ATP + alpha-D-Glucose <=> ADP + alpha-D-Glucose 6-phosphate (R01786, EC 2.7.1.2). Catalysed by glucokinase: glk (N24_2257), nanK (N24_2732). Alternatively: Polyphosphate + alpha-D-Glucose <=> Polyphosphate + alpha-D-Glucose 6-phosphate (R02189, EC 2.7.1.63). Catalysed by polyphosphate glucokinase: ppgK (N24_1982).
Step 2: alpha-D-Glucose 6-phosphate => D-Glucose 1-phosphate. D-Glucose 1-phosphate <=> alpha-D-Glucose 6-phosphate (R00959, EC 5.4.2.2). Catalysed by phosphoglucomutase: N24_2614.
Step 3: D-Glucose 1-phosphate => UDP-glucose. UTP + D-Glucose 1-phosphate <=> Diphosphate + UDP-glucose (R00289, EC 2.7.7.9). Catalysed by UTP--glucose-1-phosphate uridylyltransferase: galU (N24_0500), N24_1013.

dTDP-L-Rha biosynthesis, Glc-1P => dTDP-L-Rha (module M00793, complete in this genome):
Step 1: D-Glucose 1-phosphate => dTDP-glucose. dTTP + D-Glucose 1-phosphate <=> Diphosphate + dTDP-glucose (R02328, EC 2.7.7.24). Catalysed by glucose-1-phosphate thymidylyltransferase: rmlA1 (N24_0460).
Step 2: dTDP-glucose => dTDP-4-oxo-6-deoxy-D-glucose. dTDP-glucose <=> dTDP-4-oxo-6-deoxy-D-glucose + H2O (R06513, EC 4.2.1.46). Catalysed by dTDP-glucose 4,6-dehydratase: rmlB1 (N24_0462).
Step 3: dTDP-4-oxo-6-deoxy-D-glucose <=> dTDP-4-dehydro-beta-L-rhamnose (R06514, EC 5.1.3.13). Catalysed by dTDP-4-dehydrorhamnose 3,5-epimerase/reductase: rmlCD (N24_0461).
Step 4: dTDP-4-dehydro-beta-L-rhamnose => dTDP-L-rhamnose. dTDP-L-rhamnose + NADP+ <=> dTDP-4-dehydro-beta-L-rhamnose + NADPH + H+ (R02777, EC 1.1.1.133). Catalysed by dTDP-4-dehydrorhamnose 3,5-epimerase/reductase: rmlCD.

UDP-L-FucNAc biosynthesis, UDP-GlcNAc => UDP-L-FucNAc (module M00923, complete in this genome):
Step 1: UDP-N-acetyl-alpha-D-glucosamine => UDP-2-acetamido-2,6-dideoxy-beta-L-arabino-hexos-4-ulose. UDP-N-acetyl-alpha-D-glucosamine <=> UDP-2-acetamido-2,6-dideoxy-beta-L-arabino-hexos-4-ulose + H2O (R09697, EC 4.2.1.115). Catalysed by UDP-N-acetylglucosamine 4,6-dehydratase: N24_0490.
Step 2: UDP-2-acetamido-2,6-dideoxy-beta-L-arabino-hexos-4-ulose <=> UDP-2-acetamido-2,6-dideoxy-beta-L-lyxo-4-hexulose (R12553, EC 1.1.1.367). Catalysed by UDP-2-acetamido-2,6-beta-L-arabino-hexul-4-ose reductase: N24_0491.
Step 3: UDP-2-acetamido-2,6-dideoxy-beta-L-lyxo-4-hexulose => UDP-2-acetamido-2,6-dideoxy-beta-L-talose. UDP-2-acetamido-2,6-dideoxy-beta-L-lyxo-4-hexulose + NADPH + H+ <=> UDP-2-acetamido-2,6-dideoxy-beta-L-talose + NADP+ (R12552, EC 1.1.1.367). Catalysed by UDP-2-acetamido-2,6-beta-L-arabino-hexul-4-ose reductase: N24_0491.
Step 4: UDP-2-acetamido-2,6-dideoxy-beta-L-talose <=> UDP-N-acetyl-beta-L-fucosamine (R10676, EC 5.1.3.28). Catalysed by UDP-N-acetyl-L-fucosamine synthase: N24_0492.

GDP-Man biosynthesis, Fru-6P => GDP-Man (module M01000, complete in this genome):
Step 1: D-Fructose 6-phosphate <=> D-Mannose 6-phosphate. D-Mannose 6-phosphate <=> D-Fructose 6-phosphate (R00772, EC 5.3.1.8). Catalysed by mannose-6-phosphate isomerase: manA (N24_0872).
Step 2: D-Mannose 6-phosphate <=> D-Mannose 1-phosphate (R01818, EC 5.4.2.8). Catalysed by phosphomannomutase: N24_0820, manB (N24_0870).
Step 3: D-Mannose 1-phosphate => GDP-mannose. GTP + D-Mannose 1-phosphate <=> Diphosphate + GDP-mannose (R00885, EC 2.7.7.13). Catalysed by mannose-1-phosphate guanylyltransferase: N24_0866.

UDP-Galf biosynthesis, UDP-Glc => UDP-Galf (module M01004, complete in this genome):
Step 1: UDP-glucose <=> UDP-alpha-D-galactose (R00291, EC 5.1.3.2). Catalysed by UDP-glucose 4-epimerase: N24_0450, galE (N24_1992).
Step 2: UDP-alpha-D-galactose <=> UDP-alpha-D-galactofuranose (R00505, EC 5.4.99.9). Catalysed by UDP-galactopyranose mutase: glf (N24_2987).

Further reactions:
- UDP-N-acetyl-alpha-D-glucosamine => UDP-N-acetyl-2-amino-2-deoxy-D-glucuronate. UDP-N-acetyl-alpha-D-glucosamine + 2 NAD+ + H2O <=> UDP-N-acetyl-2-amino-2-deoxy-D-glucuronate + 2 NADH + 2 H+ (R00421, EC 1.1.1.136). Catalysed by UDP-N-acetyl-D-glucosamine dehydrogenase: N24_0497.
- UDP-N-acetyl-2-amino-2-deoxy-D-glucuronate => UDP-2-acetamido-2-deoxy-alpha-D-ribo-hex-3-uluronate. UDP-N-acetyl-2-amino-2-deoxy-D-glucuronate + NAD+ <=> UDP-2-acetamido-2-deoxy-alpha-D-ribo-hex-3-uluronate + NADH + H+ (R10140, EC 1.1.1.335). Catalysed by UDP-N-acetyl-2-amino-2-deoxyglucuronate dehydrogenase: N24_2630, N24_2719.
- UDP-glucose => UDP-glucuronate. UDP-glucose + H2O + 2 NAD+ <=> UDP-glucuronate + 2 NADH + 2 H+ (R00286, EC 1.1.1.22). Catalysed by UDPglucose 6-dehydrogenase: N24_2944.
- alpha-D-Galactose => alpha-D-Galactose 1-phosphate. ATP + alpha-D-Galactose <=> ADP + alpha-D-Galactose 1-phosphate (R01092, EC 2.7.1.6). Catalysed by galactokinase: N24_2300.
- D-Glucose 1-phosphate => ADP-glucose. ATP + D-Glucose 1-phosphate <=> Diphosphate + ADP-glucose (R00948, EC 2.7.7.27). Catalysed by glucose-1-phosphate adenylyltransferase: glgC (N24_1237).
- alpha-D-Glucose 6-phosphate <=> D-Fructose 6-phosphate (R13199, EC 5.3.1.9). Catalysed by glucose-6-phosphate isomerase: pgi (N24_0983).
- UDP-L-arabinose <=> UDP-L-arabinofuranose (R09009, EC 5.4.99.9). Catalysed by UDP-galactopyranose mutase: glf.

Modules complete in this genome:
- UDP-Glc biosynthesis, Glc => UDP-Glc (M00549)
- dTDP-L-Rha biosynthesis, Glc-1P => dTDP-L-Rha (M00793)
- UDP-L-FucNAc biosynthesis, UDP-GlcNAc => UDP-L-FucNAc (M00923)
- UDP-GlcNAc biosynthesis, prokaryotes, Fru-6P => UDP-GlcNAc (M00909)
- UDP-MurNAc biosynthesis, Fru-6P => UDP-MurNAc (M00995)
- UDP-Galf biosynthesis, UDP-Glc => UDP-Galf (M01004)
- GDP-Man biosynthesis, Fru-6P => GDP-Man (M01000)
